One subsystem of Lactobacillus apodemi DSM 16634 = JCM 16172 (Tjmoutinho/Lactobacillus), a genome-scale metabolic model of Ligilactobacillus apodemi DSM 16634 = JCM 16172: 4 reactions and 5 genes.
The model file names no subsystems; reactions are grouped by the subsystem or pathway that their identifiers have in BiGG, VMH, KEGG or MetaCyc, so a group may be only a fragment of its pathway.

- Palmitoyl-CoA + Retinol <=> CoA + Retinol palmitate in the cytosol. Palmitoyl-CoA:retinol O-acyltransferase (EC 2.3.1.76), encoded by 1423724_._4_._peg_._2084.
- Retinol + Acyl-CoA <=> CoA + H+ + Retinyl ester in the cytosol. Acyl-CoA:retinol O-acyltransferase (EC 2.3.1.76), encoded by 1423724_._4_._peg_._2084.
- NAD + Retinol <=> NADH + H+ + Retinal in the cytosol. Retinol:NAD+ oxidoreductase (EC 1.1.1.1, 1.1.1.105), encoded by 1423724_._4_._peg_._249 or 1423724_._4_._peg_._436 or 1423724_._4_._peg_._583 or 1423724_._4_._peg_._681.
- Palmitoyl-CoA + 11-cis-Retinol <=> CoA + 11-cis-Retinyl palmitate in the cytosol. Palmitoyl-CoA:retinol O-acyltransferase (EC 2.3.1.76), encoded by 1423724_._4_._peg_._2084.

Genes: 1423724_._4_._peg_._2084, 1423724_._4_._peg_._249, 1423724_._4_._peg_._436, 1423724_._4_._peg_._583, 1423724_._4_._peg_._681

Subsystem: Retinol metabolism